One subsystem of Shewanella_woodyi_ATCC_51908_SEED_model (yw595/SEED), a genome-scale metabolic model of Shewanella woodyi ATCC 51908: 4 reactions and 4 genes.

1. Acetyl-CoA:orthophosphate acetyltransferase, EC 2.3.1.8
   Phosphate + Acetyl-CoA + H+ ⇌ CoA + Acetylphosphate  (cytosol)
   Genes: peg.2857

2. ATP:(d)GMP phosphotransferase, EC 2.7.4.8
   ATP + dGMP ⇌ ADP + dGDP  (cytosol)
   Genes: (peg.3842) or (peg.4523)

3. ATP:(d)GMP phosphotransferase, EC 2.7.4.8
   ATP + GMP ⇌ ADP + GDP  (cytosol)
   Genes: (peg.3842) or (peg.4523)

4. D-Glyceraldehyde-3-phosphate ketol-isomerase, EC 5.3.1.1
   Glyceraldehyde3-phosphate ⇌ Glycerone-phosphate  (cytosol)
   Genes: peg.3522

Genes: peg.2857, peg.3842, peg.4523, peg.3522

Subsystem: MLST